# Ribosome - Streptococcus suis GZ1 (serotype 2)
KEGG pathway ssw03010
Organism: Streptococcus suis GZ1 (serotype 2) (Prokaryotes > Bacteria > Bacilli > Streptococcus)
Genes are placed on KEGG's reference pathway by orthology. The organism may not use every step.
Class: Genetic Information Processing > Translation

Genes
  SSGZ1_0758: ribosomal protein S1 [K02945]
  SSGZ1_1795: Ribosomal protein S2 [K02967]
  SSGZ1_0073: ribosomal protein S3 [K02982]
  SSGZ1_1954: ribosomal protein S4 [K02986]
  SSGZ1_0085: ribosomal protein S5 [K02988]
  SSGZ1_1650: Ribosomal protein S6 [K02990]
  SSGZ1_0142: ribosomal protein S7 [K02992]
  SSGZ1_0081: ribosomal protein S8 [K02994]
  SSGZ1_1712: ribosomal protein S9 [K02996]
  SSGZ1_0066: ribosomal protein S10 [K02946]
  SSGZ1_0092: ribosomal protein S11 [K02948]
  SSGZ1_0141: ribosomal protein S12 [K02950]
  SSGZ1_0091: ribosomal protein S13 [K02952]
  SSGZ1_0080: ribosomal protein S14 [K02954]
  SSGZ1_1369: 30S ribosomal protein S14 [K02954]
  SSGZ1_1748: ribosomal protein S15 [K02956]
  SSGZ1_0780: ribosomal protein S16 [K02959]
  SSGZ1_0076: ribosomal protein S17 [K02961]
  SSGZ1_1648: 30S ribosomal protein S18 [K02963]
  SSGZ1_0071: ribosomal protein S19 [K02965]
  SSGZ1_0960: ribosomal protein S20 [K02968]
  SSGZ1_1272: 30S Ribosomal protein S21 [K02970]
  SSGZ1_1181: ribosomal protein L1 [K02863]
  SSGZ1_0070: ribosomal protein L2 [K02886]
  SSGZ1_0067: ribosomal protein L3 [K02906]
  SSGZ1_0068: ribosomal protein L4 [K02926]
  SSGZ1_0079: ribosomal protein L5 [K02931]
  SSGZ1_0083: ribosomal protein L6 [K02933]
  SSGZ1_0870: Ribosomal protein L7/L12 [K02935]
  SSGZ1_1957: ribosomal protein L9 [K02939]
  SSGZ1_0871: Ribosomal protein L10 [K02864]
  SSGZ1_1182: ribosomal protein L11 [K02867]
  SSGZ1_1713: ribosomal protein L13 [K02871]
  SSGZ1_0077: ribosomal protein L14 [K02874]
  SSGZ1_0087: ribosomal protein L15 [K02876]
  SSGZ1_0074: ribosomal protein L16 [K02878]
  SSGZ1_0094: ribosomal protein L17 [K02879]
  SSGZ1_0084: ribosomal protein L18 [K02881]
  SSGZ1_0319: ribosomal protein L19 [K02884]
  SSGZ1_1122: ribosomal protein L20 [K02887]
  SSGZ1_0765: ribosomal protein L21 [K02888]
  SSGZ1_0072: ribosomal protein L22 [K02890]
  SSGZ1_0069: ribosomal protein L23 [K02892]
  SSGZ1_0078: ribosomal protein L24 [K02895]
  SSGZ1_0766: ribosomal protein L27 [K02899]
  SSGZ1_0310: 50S ribosomal protein L28 [K02902]
  SSGZ1_0075: 50s ribosomal protein L29 [K02904]
  SSGZ1_0086: ribosomal protein L30 [K02907]
  SSGZ1_1365: Ribosomal protein L31 [K02909]
  SSGZ1_0253: Ribosomal protein L32 [K02911]
  SSGZ1_1800: 50S ribosomal protein L33 [K02913]
  SSGZ1_0252: 50S ribosomal protein L33 [K02913]
  SSGZ1_1827: 50S ribosomal protein L34, putative [K02914]
  SSGZ1_1123: 50S ribosomal protein L35 [K02916]
  SSGZ1_16s001: 16S ribosomal RNA [K01977]
  SSGZ1_16s002: 16S ribosomal RNA [K01977]
  SSGZ1_16s004: 16S ribosomal RNA [K01977]
  SSGZ1_16s003: 16S ribosomal RNA [K01977]
  SSGZ1_23s001: 23S ribosomal RNA [K01980]
  SSGZ1_23s002: 23S ribosomal RNA [K01980]
  SSGZ1_23s003: 23S ribosomal RNA [K01980]
  SSGZ1_23s004: 23S ribosomal RNA [K01980]
  SSGZ1_5s003: 5S ribosomal RNA [K01985]
  SSGZ1_5s004: 5S ribosomal RNA [K01985]
  SSGZ1_5s001: 5S ribosomal RNA [K01985]
  SSGZ1_5s002: 5S ribosomal RNA [K01985]
